Helicobacter typhlonius ATCC BAA 367 (ModelSEED/AGORA2_models): Reactions with no subsystem
Organism: Helicobacter typhlonius
9 reactions and 12 genes.

reaction | equation | compartment | EC | gene rule | PMID
AMID5: amidase | Acrylamide + H2O -> acrylate + Ammonium | cytoplasm | 3.5.1.4 | BN2458_RS03795 or BN2458_RS07240 | -
CMLDC: 4-carboxymuconolactone decarboxylase | 2-Carboxy-2,5-dihydro-5-oxofuran-2-acetate + H+ -> 5-Oxo-4,5-dihydrofuran-2-acetate + CO2 | cytoplasm | 4.1.1.44 | BN2458_RS06180 | -
OOR2r: 2-oxoglutarate synthase (rev) | CO2 + Reduced ferredoxin + Succinyl-CoA <-> 2-Oxoglutarate + CoA + Oxidized ferredoxin + H+ | cytoplasm | 1.2.7.3 | BN2458_RS02120 or BN2458_RS02110 or BN2458_RS02115 or BN2458_RS02125 | -
SGAT: Stearoyl-glycerol-3-phosphate O-acyltransferase | Glycerol 3-phosphate + Stearoyl-CoA (n-C18:0CoA) -> 1-octadecanoyl-sn-glycerol 3-phosphate + CoA | cytoplasm | - | plsY and plsX | -
TMDK2: thymidine kinase GTPThymidine | GTP + Thymidine -> dTMP + GDP + H+ | cytoplasm | 2.7.1.21 | - | -
r0775: Formamidopyrimidine Nucleoside Triphosphate 7, 8-8, 9-Dihydrolase | Formamidopyrimidine nucleoside triphosphate + H2O -> 2,5-Diaminopyrimidine nucleoside triphosphate + Formate + H+ | cytoplasm | 3.5.4.16 | folE | -
bio1 | 0.0079397 10-Formyltetrahydrofolate + 0.0079397 2-Demethylmenaquinone 8 + 0.0079397 5-Methyltetrahydrofolate + 0.0079397 acyl carrier protein + 0.0018061 Peptidoglycan polymer (n subunits) + 0.0079397 Adenosylcobalamin + 0.26756 L-alanine + 0.0079397 S-Adenosyl-L-methionine + 0.1934 L-arginine + 0.14833 L-asparagine + 0.14833 L-aspartate + 41.2914 ATP + 0.0079397 calcium(2+) + 0.0079397 Chloride + 0.0085871 cardiolipin (tetraoctadecanoyl, n-C18:0) + 0.0085871 cardiolipin (14-methyl-hexadecanoyl, anteiso-C17) + 0.0085871 cardiolipin (15-methyl-hexadecanoyl, iso-C17) + 0.0079397 CoA + 0.0079397 Co2+ + 0.025039 core oligosaccharide lipid A + 0.026124 CTP + 0.0079397 Cu2+ + 0.056954 L-cysteine + 0.016421 dATP + 0.010455 dCTP + 0.010455 dGTP + DNA replication + 0.016421 dTTP + 0.0079397 FAD + 0.0079397 Fe2+ + 0.0079397 Fe3+ + 0.261 L-glutamine + 0.261 L-glutamate + 0.40933 Glycine + 0.0079397 Reduced glutathione + 0.042403 GTP + 41.257 H+ + 0.081948 L-histidine + 0.27043 L-isoleucine + 0.0079397 potassium + 0.02504 KDO(2)-lipid IV(A) with laurate + 0.34746 L-leucine + 0.3237 L-lysine + 0.1135 L-methionine + 0.0079397 magnesium + 0.0079397 Mn2+ + 0.0079397 Menaquinone 8 + 0.0079397 NAD+ + 0.0079397 NADP+ + 0.0085871 phosphatidylethanolamine (dioctadecanoyl, n-C18:0) + 0.0085871 Phosphatidylethanolamine (14-methyl-hexadecanoyl, anteiso-C17) + 0.0085871 Phosphatidylethanolamine (15-methyl-hexadecanoyl, iso-C17) + 0.0085871 Phosphatidylglycerol (dioctadecanoyl, n-C18:0) + 0.0085871 Phosphatidylglycerol (14-methyl-hexadecanoyl, anteiso-C17) + 0.0085871 Phosphatidylglycerol (15-methyl-hexadecanoyl, iso-C17) + 0.17619 L-phenylalanine + 0.0079397 Protoheme + 0.16103 L-proline + Protein biosynthesis + 0.0079397 Putrescine + 0.0079397 Pyridoxal 5-phosphate + 0.0079397 Ubiquinone-8 + 0.0079397 Riboflavin + RNA transcription + 0.21675 L-serine + 0.0079397 Siroheme + 0.0079397 sulfate + 0.0079397 Spermidine + 0.0079397 5,6,7,8-Tetrahydrofolate + 0.0079397 Thiamine diphosphate + 0.18684 L-threonine + 0.054496 L-tryptophan + 0.11104 L-tyrosine + 0.0018061 Undecaprenyl diphosphate + 0.028225 UTP + 0.30772 L-valine + 0.0079397 Zinc -> 0.0072242 Peptidoglycan polymer (n-1 subunits) + 41.257 ADP + 0.0079397 apoprotein + Produced biomass + 0.0079397 Cobinamide + 0.0079397 5,6-Dimethylbenzimidazole + 45.354 H2O + 41.2491 phosphate + 0.1849 Diphosphate | cytoplasm | - | - | -
AHSERL3: O-Acetyl-L-homoserine acetate-lyase | O-Acetyl-L-homoserine + Reduced thioredoxin + thiosulfate(2-) <-> Acetate + H+ + L-homocysteine + Sulfite + Oxidized thioredoxin | cytoplasm | 2.5.1.49 | BN2458_RS07100 | -
TRDOXOX: Peptide-methionine thioredoxin-disulfide S-oxidoreductase | H2O + Peptide-L-methionine + Oxidized thioredoxin <-> Peptide-L-methionine (R)-S-oxide + Reduced thioredoxin | cytoplasm | - | BN2458_RS04030 | -

Genes: BN2458_RS07100, BN2458_RS03795, BN2458_RS07240, BN2458_RS06180, BN2458_RS02120, BN2458_RS02110, BN2458_RS02115, BN2458_RS02125, plsY, plsX, BN2458_RS04030, folE